One subsystem of Gut microbiome atlas model msp_1793, a genome-scale metabolic model of Prevotella denticola (metagenomic species pangenome msp_1793): 4 reactions.
The model file names no subsystems; reactions are grouped by the subsystem or pathway that their identifiers have in BiGG, VMH, KEGG or MetaCyc, so a group may be only a fragment of its pathway.

1. phenylacrylic acid decarboxylase, EC 4.1.1.-
   H+ + 4-Coumarate => CO2 + 4-Vinylphenol  (cytosol)

2. rxn02415, EC 4.1.1.-
   H+ + Caffeate => CO2 + 3,4-Dihydroxystyrene  (cytosol)

3. beta-D-Glucosyl-2-coumarinate glucohydrolase, EC 3.2.1.21
   H2O + beta-D-Glucosyl-2-coumarinate => D-Glucose + 2-Coumarinate  (cytosol)

4. S-adenosyl-L-methionine:caffeoyl-CoA 3-O-methyltransferase, EC 2.1.1.104
   S-Adenosyl-L-methionine + 5-Hydroxyferuloyl-CoA <=> S-Adenosyl-homocysteine + H+ + Sinapoyl-CoA  (cytosol)

Subsystem: Phenylpropanoid biosynthesis